# Selenocompound metabolism - Synechococcus sp. NB0720_010
KEGG pathway syno00450
Organism: Synechococcus sp. NB0720_010 (Prokaryotes > Bacteria > Cyanobacteriota > Synechococcus)
The steps and any description are KEGG's general ones. This genome's genes are matched to them by orthology.
Only part of this genome's gene assignments is listed here.
Class: Metabolism > Metabolism of other amino acids

Reactions
L-Selenocysteine => L-Alanine + Hydrogen selenide. L-Selenocysteine + Reduced acceptor <=> Hydrogen selenide + L-Alanine + Acceptor (R03599, EC 4.4.1.16). Catalysed by cysteine desulfurase / selenocysteine lyase: LY254_05680.
Hydrogen selenide => Selenophosphoric acid. ATP + Hydrogen selenide + H2O <=> AMP + Selenophosphoric acid + Orthophosphate (R03595, EC 2.7.9.3). Catalysed by selenide, water dikinase: selD (LY254_03260).
Selenate => Adenylyl selenate. ATP + Selenate <=> Diphosphate + Adenylyl selenate (R04929, EC 2.7.7.4). Catalysed by sulfate adenylyltransferase: sat (LY254_06795).
Selenohomocysteine => L-Selenomethionine. Selenohomocysteine + 5-Methyltetrahydropteroyltri-L-glutamate <=> L-Selenomethionine + Tetrahydropteroyltri-L-glutamate (R09365, EC 2.1.1.13). Catalysed by 5-methyltetrahydrofolate--homocysteine methyltransferase: metH (LY254_01750).
L-Selenomethionine => Selenomethionyl-tRNA(Met). ATP + L-Selenomethionine + tRNA(Met) <=> AMP + Diphosphate + Selenomethionyl-tRNA(Met) (R04773, EC 6.1.1.10). Catalysed by methionyl-tRNA synthetase: metG (LY254_01660).
Selenite => Hydrogen selenide. Hydrogen selenide + 3 NADP+ + 3 H2O <=> Selenite + 3 NADPH + 5 H+ (R03596, EC 1.8.1.9). Catalysed by thioredoxin reductase (NADPH): trxB (LY254_11785).
Methylselenic acid => Methaneselenol. 2 NADPH + 2 H+ + Methylselenic acid <=> 2 NADP+ + 2 H2O + Methaneselenol (R09372, EC 1.8.1.9). Catalysed by thioredoxin reductase (NADPH): trxB.
